Glycolysis / Gluconeogenesis in an organism or community that the file does not name
Subsystem of SRR9206474.asm1 (Gibbons-Lab/2021_microbiome_course_data), a genome-scale metabolic model of an organism or community that the file does not name. It holds 28 reactions and 46 genes.
The model file names no subsystems; reactions are grouped by the subsystem or pathway that their identifiers have in BiGG, VMH, KEGG or MetaCyc, so a group may be only a fragment of its pathway.

1. Alcohol dehydrogenase (ethanol, NADP), EC 1.1.1.1, 1.1.1.184, 1.1.1.2, 1.1.1.21, 1.1.1.71
   Ethanol + NADP+ <-> Acetaldehyde + H+ + NADPH  (cytosol)
   Genes: k141_1996_8 or k141_2656_2
   KEGG R00746; MetaNetX MNXR95726

2. Enolase, EC 4.2.1.11
   D-Glycerate 2-phosphate <-> H2O + Phosphoenolpyruvate  (cytosol)
   Genes: k141_709_21
   Rhea 10164, 10165; KEGG R00658; MetaNetX MNXR97932

3. Pyruvate kinase, EC 2.7.1.40
   ADP + H+ + Phosphoenolpyruvate -> ATP + Pyruvate  (cytosol)
   Genes: k141_1749_94 or k141_2736_1 or k141_606_87
   Rhea 18157, 18158; KEGG R00200; MetaNetX MNXR103371

4. L-lactate dehydrogenase, EC 1.1.1.27
   L-Lactate + NAD+ <-> H+ + NADH + Pyruvate  (cytosol)
   Genes: k141_484_10
   Rhea 23444, 23445; KEGG R00703; MetaNetX MNXR101040

5. Pyruvate dehydrogenase, EC 1.2.1.51, 1.2.4.1, 1.8.1.4, 2.3.1.12
   CoA + NAD+ + Pyruvate -> Acetyl-CoA + CO2 + NADH  (cytosol)
   Genes: k141_1623_24 or k141_1739_25 or k141_2409_1 or (k141_1739_25 and k141_483_16) or (k141_1864_28 and k141_483_16)
   Rhea 28042, 28043; KEGG R00209; MetaNetX MNXR102425

6. Pyruvate-ferredoxin oxidoreductase, EC 1.2.7.1, 1.2.7.11
   CoA + 2 Oxidized ferredoxin + Pyruvate -> Acetyl-CoA + CO2 + 2 Reduced ferredoxin + H+  (cytosol)
   Genes: k141_1963_5 or (k141_1963_5 and k141_483_3 and k141_483_5 and k141_483_6)
   KEGG R01196; MetaNetX MNXR103066

7. Glucose-1-phosphatase, EC 3.1.3.10
   D-Glucose 1-phosphate + H2O -> D-Glucose + Phosphate  (cytosol)
   Genes: k141_1510_166 or k141_606_81
   Rhea 19933, 19934; KEGG R00304; MetaNetX MNXR99844

8. Aldose 1-epimerase (glucose)
   D-Glucose (glc__bD_c) <-> D-Glucose (glc__D_c)  (cytosol)
   Genes: k141_2152_33
   MetaNetX MNXR138465

9. Hexokinase (D-glucose:ATP), EC 2.7.1.1, 2.7.1.2
   ATP + D-Glucose -> ADP + D-Glucose 6-phosphate + H+  (cytosol)
   Genes: k141_3008_21 or k141_479_67
   Rhea 17825, 17826; KEGG R00299; MetaNetX MNXR100612

10. Glucose-6-phosphate phosphatase, EC 3.1.3.58, 3.1.3.9
   D-Glucose 6-phosphate + H2O -> D-Glucose + Phosphate  (cytosol)
   Genes: k141_483_29
   Rhea 16689, 16690; KEGG R00303; MetaNetX MNXR99912

11. Glucose-6-phosphate isomerase, EC 5.3.1.9
   D-Glucose 6-phosphate <-> D-Fructose 6-phosphate  (cytosol)
   Genes: k141_636_180
   MetaNetX MNXR102535

12. Glucose 6 phosphate isomerase, EC 5.3.1.9
   Beta D glucose 6 phosphate <-> D-Fructose 6-phosphate  (cytosol)
   Genes: k141_636_180
   KEGG R03321; MetaNetX MNXR99910

13. Phosphofructokinase, EC 2.7.1.11
   ATP + D-Fructose 6-phosphate -> ADP + D-Fructose 1,6-bisphosphate + H+  (cytosol)
   Genes: k141_483_19 or k141_606_85 or k141_636_117
   Rhea 16109, 16110; MetaNetX MNXR102507

14. Fructose-bisphosphate aldolase, EC 4.1.2.13
   D-Fructose 1,6-bisphosphate <-> Dihydroxyacetone phosphate + Glyceraldehyde 3-phosphate  (cytosol)
   Genes: k141_2676_37 or k141_709_47
   Rhea 14729, 14730; KEGG R01068; MetaNetX MNXR99459

15. Triose-phosphate isomerase, EC 5.3.1.1
   Dihydroxyacetone phosphate <-> Glyceraldehyde 3-phosphate  (cytosol)
   Genes: k141_2676_23 or k141_3042_4
   Rhea 18585, 18586; KEGG R01015; MetaNetX MNXR104918

16. Glyceraldehyde-3-phosphate dehydrogenase, EC 1.2.1.12, 1.2.1.59
   Glyceraldehyde 3-phosphate + NAD+ + Phosphate <-> 3-Phospho-D-glyceroyl phosphate + H+ + NADH  (cytosol)
   Genes: k141_1614_10
   Rhea 10300, 10301; KEGG R01061; MetaNetX MNXR100040

17. Phosphoglycerate kinase, EC 2.7.2.3
   3-Phospho-D-glycerate + ATP <-> 3-Phospho-D-glyceroyl phosphate + ADP  (cytosol)
   Genes: k141_2676_23
   Rhea 14801, 14802; KEGG R01512; MetaNetX MNXR102538

18. Fructose-bisphosphatase, EC 3.1.3.11
   D-Fructose 1,6-bisphosphate + H2O -> D-Fructose 6-phosphate + Phosphate  (cytosol)
   Genes: k141_1749_141 or k141_2152_42 or k141_3097_20 or k141_606_81
   Rhea 11064, 11065; MetaNetX MNXR99465

19. Glucose-6-phosphateisomerase,glycosome
   Alpha-D-glucose 6 phosphate <-> D-Fructose 6-phosphate  (cytosol)
   Genes: k141_636_180

20. Phosphofructokinase (ppi-dependent, EC 2.7.1.90
   D-Fructose 1,6-bisphosphate + H+ + Phosphate -> D-Fructose 6-phosphate + Diphosphate  (cytosol)
   Genes: k141_483_19
   Rhea 13613, 13614; MetaNetX MNXR102512

21. Glycine-cleavage complex, EC 1.8.1.4
   Dihydrolipolprotein H2S2X + NAD+ -> H+ + Lipoylprotein S2X + NADH  (cytosol)
   Genes: k141_1739_25 or k141_1864_28 or (k141_1510_55 and k141_1739_25 and k141_479_50)
   KEGG R03815; MetaNetX MNXR100069

22. Glucose-1-phosphate adenylyltransferase, EC 2.7.7.27
   ATP + D-Glucose 1-phosphate + H+ -> ADPglucose + Diphosphate  (cytosol)
   Genes: k141_636_76 or k141_709_44
   Rhea 12120, 12121; KEGG R00948; MetaNetX MNXR100243

23. Glucokinase/hexokinase (glc-A)
   ATP + Alpha D-glucose -> ADP + Alpha-D-glucose 6 phosphate + H+  (cytosol)
   Genes: k141_3008_21

24. Phosphoglucomutase, EC 5.4.2.2, 5.4.2.5
   D-Glucose 1-phosphate <-> Alpha-D-glucose 6 phosphate  (cytosol)
   Genes: k141_1623_29
   Rhea 23536, 23537; KEGG R00959; MetaNetX MNXR102528

25. Phosphoenolpyruvate carboxykinase (GTP), EC 4.1.1.32
   GTP + Oxaloacetate -> CO2 + GDP + Phosphoenolpyruvate  (cytosol)
   Genes: k141_229_11
   Rhea 10388, 10389; KEGG R00431; MetaNetX MNXR102487

26. Phosphoglycerate mutase, EC 5.4.2.1, 5.4.2.11, 5.4.2.12
   D-Glycerate 2-phosphate <-> 3-Phospho-D-glycerate  (cytosol)
   Genes: k141_1175_26 or k141_2156_3 or k141_606_148 or k141_709_48
   Rhea 15901, 15902; KEGG R01518; MetaNetX MNXR102547

27. 1,4-alpha-glucan branching enzyme (glycogen -> bglycogen), EC 2.4.1.18
   Glycogen C6H10O5 -> Branching glycogen  (cytosol)
   Genes: k141_1548_6
   MetaNetX MNXR100155

28. Glycogen debranching enzyme (bglycogen -> glycogen), EC 2.4.1.18
   Branching glycogen -> Glycogen C6H10O5  (cytosol)
   Genes: k141_1100_11
   MetaNetX MNXR100155